AGORA 1.03 Bacteroides faecis MAJ27: genome-scale metabolic model of Bacteroides faecis MAJ27
AGORA reconstructs the metabolism of human gut microbes semi-automatically (Magnusdottir et al. 2017, PMID 27893703).

The model has 1227 reactions, 1088 metabolites and 937 genes. Metabolites by compartment: cytosol 979, extracellular space 109.

Subsystems (reactions, genes):
- Transport, extracellular: 117, 59
- Exchange/demand reaction: 116, 105
- Glycerophospholipid metabolism: 113, 16
- Fatty acid synthesis: 105, 16
- Nucleotide interconversion: 72, 40
- Cell wall biosynthesis: 33, 25
- Folate metabolism: 32, 28
- Lipopolysaccharide biosynthesis: 30, 12
- Glycolysis/gluconeogenesis: 28, 47
- Pyrimidine synthesis: 25, 20
- Valine, leucine, and isoleucine metabolism: 24, 25
- Arginine and proline metabolism: 22, 27
- Pentose phosphate pathway: 22, 30
- NAD metabolism: 20, 15
- Glycine, serine, alanine, and threonine metabolism: 19, 27
- Citric acid cycle: 18, 20
- Methionine and cysteine metabolism: 18, 19
- Peptide metabolism: 18, 4
- Starch and sucrose metabolism: 18, 53
- Biotin metabolism: 16, 13
- Pyruvate metabolism: 16, 20
- Pentose and glucuronate interconversions: 15, 25
- Aminosugar metabolism: 15, 34
- Ubiquinone and other terpenoid-quinone biosynthesis: 15, 11
- Histidine metabolism: 15, 18
- Terpenoid backbone biosynthesis: 15, 9
- Fructose and mannose metabolism: 15, 22
- Vitamin B6 metabolism: 14, 14
- Vitamin B2 metabolism: 14, 14
- Purine synthesis: 12, 13
- Pyrimidine catabolism: 12, 10
- CoA synthesis: 11, 12
- Purine catabolism: 11, 11
- Vitamin B12 metabolism: 11, 7
- Reactions with no subsystem: 11, 31
- Phenylalanine metabolism: 11, 19
- Propanoate metabolism: 10, 15
- Alanine and aspartate metabolism: 10, 21
- Tryptophan metabolism: 10, 9
- Thiamine metabolism: 9, 10
- Galactose metabolism: 8, 41
- Urea cycle: 8, 8
- Glutamate metabolism: 8, 12
- Lysine metabolism: 7, 5
- Plant polysaccharide degradation: 7, 18
- Tyrosine metabolism: 5, 5
- Inositol phosphate metabolism: 5, 4
- Nucleotide salvage pathway: 4, 3
- Cholesterol metabolism: 4, 3
- Glyoxylate and dicarboxylate metabolism: 4, 6
- Unassigned: 4, 8
- Fatty acid oxidation: 3, 4
- Butanoate metabolism: 3, 5
- Miscellaneous: 3, 2
- Nitrogen metabolism: 3, 4
- Others: 3, 3
- ROS detoxification: 3, 5
- Ascorbate and aldarate metabolism: 2, 4
- Aminobenzoate degradation: 2, 3
- beta-Alanine metabolism: 2, 2
- Glutathione metabolism: 2, 5
- Nucleotide sugar metabolism: 2, 4
- Squalene and cholesterol synthesis: 2, 3
- Sulfur metabolism: 2, 3
- Methane metabolism: 1, 1
- Phosphonate and phosphinate metabolism: 1, 1
- Benzoate degradation: 1, 1
- tRNA Charging: 1, 1
- Tetrahydrobiopterin metabolism: 1, 1
- O-Glycan degradation: 1, 12
- Aminophosphonate metabolism: 1, 1
- Oxidative phosphorylation: 1, 0
- Vitamin A metabolism: 1, 2
- Lipoate metabolism: 1, 1
- Carbon fixation in photosynthetic organisms: 1, 3
- Steroid metabolism: 1, 2
- Bile acid synthesis: 1, 2

Biomass reaction biomass290: 0.0030965 10-Formyltetrahydrofolate + 0.0030965 2-Demethylmenaquinone 8 + 0.0030965 5-Methyltetrahydrofolate + 0.0030965 acyl carrier protein + 0.025011 Peptidoglycan polymer (n subunits) + 0.0030965 Adenosylcobalamin + 0.42793 L-alanine + 0.0030965 S-Adenosyl-L-methionine + 0.2467 L-argininium(1+) + 0.20083 L-asparagine + 0.20083 L-aspartate(1-) + 40.1102 ATP + 0.0030965 calcium(2+) + 0.0030965 Chloride + 0.010648 cardiolipin (tetraoctadecanoyl, n-C18:0) + 0.010648 cardiolipin (14-methyl-hexadecanoyl, anteiso-C17) + 0.010648 cardiolipin (15-methyl-hexadecanoyl, iso-C17) + 0.0030965 Coenzyme A + 0.0030965 Co2+ + 0.025011 core oligosaccharide lipid A + 0.084104 CTP + 0.0030965 Cu2+ + 0.076146 L-cysteine + 0.018447 dATP + 0.013597 dCTP + 0.013597 dGTP + DNA replication + 0.018447 dTTP + 0.0030965 Flavin adenine dinucleotide oxidized + 0.0030965 Fe2+ + 0.0030965 Fe3+ + 0.21909 L-glutamine + 0.21909 L-glutamate(1-) + 0.50987 Glycine + 0.0030965 Reduced glutathione + 0.13541 GTP + 35.5403 Water + 0.079264 L-histidine + 0.2418 L-isoleucine + 0.0030965 potassium + 0.37539 L-leucine + 0.28544 L-lysinium(1+) + 0.1278 L-methionine + 0.0030965 magnesium + 0.0030965 Mn2+ + 0.0030965 Menaquinone 8 + 0.0030965 Nicotinamide adenine dinucleotide + 0.0030965 Nicotinamide adenine dinucleotide phosphate + 0.010648 phosphatidylethanolamine (dioctadecanoyl, n-C18:0) + 0.010648 Phosphatidylethanolamine (14-methyl-hexadecanoyl, anteiso-C17) + 0.010648 Phosphatidylethanolamine (15-methyl-hexadecanoyl, iso-C17) + 0.010648 Phosphatidylglycerol (dioctadecanoyl, n-C18:0) + 0.010648 Phosphatidylglycerol (14-methyl-hexadecanoyl, anteiso-C17) + 0.010648 Phosphatidylglycerol (15-methyl-hexadecanoyl, iso-C17) + 0.15452 L-phenylalanine + 0.0030965 Protoheme + 0.18435 L-proline + Protein biosynthesis + 0.0030965 Putrescine + 0.0030965 Pyridoxal 5-phosphate + 0.0030965 Ubiquinone-8 + 0.0030965 Riboflavin + RNA transcription + 0.17946 L-serine + 0.0030965 Siroheme + 0.0030965 sulfate + 0.0030965 Spermidine + 0.0030965 5,6,7,8-Tetrahydrofolate + 0.0030965 Thiamine diphosphate + 0.21107 L-threonine + 0.047202 L-tryptophan + 0.12068 L-tyrosine + 0.025011 Undecaprenyl diphosphate + 0.090832 UTP + 0.35223 L-valine + 0.0030965 Zinc => 0.025011 Peptidoglycan polymer (n-1 subunits) + 40 ADP + 0.0030965 apoprotein + Produced biomass + 0.0030965 Cobinamide + 0.0030965 5,6-Dimethylbenzimidazole + 40 proton + 39.9969 hydrogenphosphate + 0.48461 Diphosphate